One subsystem of Published model STM_v1_0, a genome-scale metabolic model of Salmonella enterica subsp. enterica serovar Typhimurium str. LT2: 11 reactions and 26 genes.
The model file names no subsystems; reactions are grouped by the subsystem or pathway that their identifiers have in BiGG, VMH, KEGG or MetaCyc, so a group may be only a fragment of its pathway.

1. fumarate reductase
   Fumarate + Menaquinol-8 → Menaquinone-8 + Succinate  (cytosol)
   Genes: frdD and frdC and frdB and frdA

2. succinyl CoA synthetase ADP forming, EC 6.2.1.5
   ATP + Coenzyme-A + Succinate ⇌ ADP + Phosphate + Succinyl-CoA  (cytosol)
   Genes: sucC and sucD

3. fumarate reductase, EC 1.3.99.1
   2-Demethylmenaquinol-8 + Fumarate → 2-Demethylmenaquinone-8 + Succinate  (cytosol)
   Genes: frdD and frdC and frdB and frdA

4. fumarase, EC 4.2.1.2
   Fumarate + H2O ⇌ L-Malate  (cytosol)
   Genes: fumA or fumB or fumC or (STM0761 and STM0762)

5. malate dehydrogenase, EC 1.1.1.299, 1.1.1.37
   L-Malate + Nicotinamide-adenine-dinucleotide ⇌ H + Nicotinamide-adenine-dinucleotide--reduced + Oxaloacetate  (cytosol)
   Genes: mdh

6. citrate synthase, EC 2.3.3.1, 2.3.3.16, 2.3.3.3
   Acetyl-CoA + H2O + Oxaloacetate → Citrate + Coenzyme-A + H  (cytosol)
   Genes: gltA

7. aconitase half reaction A Citrate hydro lyase, EC 4.2.1.3
   Citrate ⇌ cis-Aconitate + H2O  (cytosol)
   Genes: acnB or acnA

8. aconitase half reaction B Isocitrate hydro lyase, EC 4.2.1.3
   cis-Aconitate + H2O ⇌ Isocitrate  (cytosol)
   Genes: acnB or acnA

9. isocitrate dehydrogenase NADP, EC 1.1.1.42
   Isocitrate + Nicotinamide-adenine-dinucleotide-phosphate ⇌ 2-Oxoglutarate + CO2 + Nicotinamide-adenine-dinucleotide-phosphate--reduced  (cytosol)
   Genes: icdA

10. 2 Oxogluterate dehydrogenase, EC 1.2.1.52, 1.2.4.2, 1.8.1.4
   2-Oxoglutarate + Coenzyme-A + Nicotinamide-adenine-dinucleotide → CO2 + Nicotinamide-adenine-dinucleotide--reduced + Succinyl-CoA  (cytosol)
   Genes: lpdA and sucA and sucB

11. Citrate lyase, EC 4.1.3.6
   Citrate → Acetate + Oxaloacetate  (cytosol)
   Genes: ((citF and citE and citD) or (citD2 and citE2 and citF2)) and citX

Genes: acnB, acnA, lpdA, sucA, sucB, citF, citE, citD, citD2, citE2, citF2, citX, gltA, frdD, frdC, frdB, frdA, fumA, fumB, fumC, STM0761, STM0762, icdA, mdh, sucC, sucD

Subsystem: Citric Acid Cycle